Cardiolipin Biosynthesis CL(a-13:0/i-17:0/i-13:0/i-20:0) (SMP0047008, PW047914)

Organism: Homo sapiens
Category: Disease

Description
Cardiolipin (CL) is an important component of the inner mitochondrial membrane where it constitutes about 20% of the total lipid composition. It is essential for the optimal function of numerous enzymes that are involved in mitochondrial energy metabolism. (Wikipedia) Cardiolipin biosynthesis occurs mainly in the mitochondria, but there also exists an alternative synthesis route for CDP-diacylglycerol that takes place in the endoplasmic reticulum. This second route may supplement this pathway. All membrane-localized enzymes are coloured dark green in the image. First, dihydroxyacetone phosphate (or glycerone phosphate) from glycolysis is used by the cytosolic enzyme glycerol-3-phosphate dehydrogenase [NAD(+)] to synthesize sn-glycerol 3-phosphate. Second, the mitochondrial outer membrane enzyme glycerol-3-phosphate acyltransferase esterifies an acyl-group to the sn-1 position of sn-glycerol 3-phosphate to form 1-acyl-sn-glycerol 3-phosphate (lysophosphatidic acid or LPA). Third, the enzyme 1-acyl-sn-glycerol-3-phosphate acyltransferase converts LPA into phosphatidic acid (PA or 1,2-diacyl-sn-glycerol 3-phosphate) by esterifying an acyl-group to the sn-2 position of the glycerol backbone. PA is then transferred to the inner mitochondrial membrane to continue cardiolipin synthesis. Fourth, magnesium-dependent phosphatidate cytidylyltransferase catalyzes the conversion of PA into CDP-diacylglycerol. Fifth, CDP-diacylglycerol--glycerol-3-phosphate 3-phosphatidyltransferase synthesizes phosphatidylglycerophosphate (PGP). Sixth, phosphatidylglycerophosphatase and protein-tyrosine phosphatase dephosphorylates PGP to form phosphatidylglycerol (PG). Last, cardiolipin synthase catalyzes the synthesis of cardiolipin by transferring a phosphatidyl group from a second CDP-diacylglycerol to PG. It requires a divalent metal cation cofactor. Newly synthesized cardiolipins undergo remodeling, a process carried out by the enzyme tafazzin. A mutated tafazzin gene disrupts this post-synthetic remodeling and causes Barth syndrome (BTHS), an X-linked human disease (PMID: 16973164). BTHS patients seem to lack acyl specificity and consequently, many potential cardiolipin species can exist (PMID: 16226238).

Reactions
1. NADH + Dihydroxyacetone phosphate + Hydrogen Ion => NAD + Glycerol 3-phosphate; catalyst: Glycerol-3-phosphate dehydrogenase [NAD(+)], cytoplasmic (GPD1)
2. Anteisotridecanoyl-CoA + Glycerol 3-phosphate => Coenzyme A + LPA(a-13:0/0:0); catalyst: Glycerol-3-phosphate acyltransferase 1, mitochondrial (GPAM)
3. Isoheptadecanoyl-CoA + LPA(a-13:0/0:0) => Coenzyme A + PA(a-13:0/i-17:0); catalyst: 1-acyl-sn-glycerol-3-phosphate acyltransferase epsilon (AGPAT5)
4. Cytidine triphosphate + PA(a-13:0/i-17:0) => CDP-DG(a-13:0/i-17:0) + Pyrophosphate; catalyst: Phosphatidate cytidylyltransferase 2 (CDS2); EC 2.7.7.41
5. CDP-DG(a-13:0/i-17:0) + Glycerol 3-phosphate => Cytidine monophosphate + PGP(a-13:0/i-17:0); catalyst: CDP-diacylglycerol--glycerol-3-phosphate 3-phosphatidyltransferase, mitochondrial (PGS1); EC 2.7.8.5
6. Water + PGP(a-13:0/i-17:0) => Phosphate + PG(a-13:0/i-17:0); catalyst: Phosphatidylglycerophosphatase and protein-tyrosine phosphatase 1 (PTPMT1)
7. CDP-DG(i-13:0/i-20:0) + PG(a-13:0/i-17:0) => Cytidine monophosphate + CL(a-13:0/i-17:0/i-13:0/i-20:0); catalyst: Cardiolipin synthase (CRLS1)

Linked pathways
Glycolysis via Dihydroxyacetone phosphate

Proteins
Phosphatidate cytidylyltransferase 2 (CDS2, O95674); Cardiolipin synthase (CRLS1, Q9UJA2); CDP-diacylglycerol--glycerol-3-phosphate 3-phosphatidyltransferase, mitochondrial (PGS1, Q32NB8); Glycerol-3-phosphate acyltransferase 1, mitochondrial (GPAM, Q9HCL2); Glycerol-3-phosphate dehydrogenase [NAD(+)], cytoplasmic (GPD1, P21695); Phosphatidylglycerophosphatase and protein-tyrosine phosphatase 1 (PTPMT1, Q8WUK0); 1-acyl-sn-glycerol-3-phosphate acyltransferase epsilon (AGPAT5, Q9NUQ2)

Metabolites
Anteisotridecanoyl-CoA; CDP-DG(a-13:0/i-17:0); CDP-DG(i-13:0/i-20:0); CL(a-13:0/i-17:0/i-13:0/i-20:0); Coenzyme A; Cytidine monophosphate; Cytidine triphosphate; Dihydroxyacetone phosphate; Glycerol 3-phosphate; Hydrogen Ion; Isoheptadecanoyl-CoA; LPA(a-13:0/0:0); NAD; NADH; PA(a-13:0/i-17:0); PG(a-13:0/i-17:0); PGP(a-13:0/i-17:0); Phosphate; Pyrophosphate; Water

References
PMID 16678169, PMID 21173190, PMID 22409430, PMID 18238778, PMID 16460752, PMID 24549054, PMID 7772607, PMID 14702039, PMID 17974005